One subsystem of 2702.327 (emmamglass/Gardnerella_Pangenome), a genome-scale metabolic model of Gardnerella vaginalis: 15 reactions and 16 genes.
The model file names no subsystems; reactions are grouped by the subsystem or pathway that their identifiers have in BiGG, VMH, KEGG or MetaCyc, so a group may be only a fragment of its pathway.
Gene identifiers with a prefix, such as gvg:HMPREF0421_20379, appear to be sequence matches in KEGG and can belong to other species.

reaction | equation | compartment | EC | gene rule | PMID
5'-methylthioadenosine nucleosidase | 5-Methylthioadenosine + H2O <=> 5-Methylthio-D-ribose + Adenine | cytosol | 3.2.2.16, 3.2.2.9 | gvg:HMPREF0421_20379 or gvg:HMPREF0421_20349 | -
S-Adenosyl-L-homocysteine homocysteinylribohydrolase | S-Adenosyl-homocysteine + H2O <=> S-Ribosylhomocysteine + Adenine | cytosol | 3.2.2.9 | gvg:HMPREF0421_20379 or gvg:HMPREF0421_20349 | -
S-(5-deoxy-D-ribos-5-yl)-L-homocysteine homocysteine-lyase[(4S)-4,5-dihydroxypentan-2,3-dione-forming] | S-Ribosylhomocysteine => N-(3-Oxododecanoyl)homoserine lactone + Homocysteine | cytosol | 4.4.1.21 | gvg:HMPREF0421_20913 | -
ADENOSYLHOMOCYSTEINASE-RXN | H2O + S-Adenosyl-homocysteine <=> Homocysteine + Adenosine | cytosol | 3.3.1.1 | gvh:HMPREF9231_1173 | -
5-Methyltetrahydrofolate:L-homocysteine S-methyltransferase | 5-Methyltetrahydrofolate + Homocysteine <=> L-Methionine + Tetrahydrofolate | cytosol | 2.1.1.13 | daa:AKL17_2636 | -
Methionine Adenosyltransferase | H2O + ATP + L-Methionine => Phosphate + PPi + S-Adenosyl-L-methionine + H+ | cytosol | 2.5.1.6 | gvg:HMPREF0421_20762 | -
DNA (cytosine-5-)-methyltransferase | DNA cytosine + S-Adenosyl-L-methionine <=> DNA 5-methylcytosine + S-Adenosyl-homocysteine + H+ | cytosol | 2.1.1.37 | ank:AnaeK_3948 | -
5-Methyltetrahydropteroyltriglutamate---Homocysteine S-Methyltransferase | Homocysteine + 5-Methyltetrahydropteroyltri-L-glutamate => L-Methionine + Tetrahydropteroyltri-L-glutamate | cytosol | 2.1.1.14 | gvh:HMPREF9231_0819 | -
Serine Acetyltransferase | L-Serine + Acetyl-CoA <=> O-Acetyl-L-serine + CoA | cytosol | 2.3.1.30 | gvh:HMPREF9231_0552 or mpl:Mpal_1220 | -
Cysteine Synthase | H2S + O-Acetyl-L-serine => Acetate + L-Cysteine | cytosol | 2.5.1.47, 2.5.1.65 | pfla:Pflav_073950 or gvg:HMPREF0421_21031 | -
CGT | L-Glutamate + Mercaptopyruvate <=> 2-Oxoglutarate + L-Cysteine | cytosol | 2.6.1.1, 2.6.1.3 | gvh:HMPREF9231_1230 | -
L-Cysteate:2-oxoglutarate aminotransferase | L-Cysteate + 2-Oxoglutarate <=> 3-Sulfopyruvate + L-Glutamate | cytosol | 2.6.1.1 | gvh:HMPREF9231_1230 | -
3-Sulfino-L-Alanine:2-Oxoglutarate Aminotransferase | 3-Sulfinoalanine + 2-Oxoglutarate <=> 3-Sulfinopyruvate + L-Glutamate | cytosol | 2.6.1.1 | gvh:HMPREF9231_1230 | -
3-Mercaptolactate:NAD+ oxidoreductase | 3-Mercaptolactate + NAD <=> Mercaptopyruvate + NADH + H+ | cytosol | 1.1.1.27 | gvg:HMPREF0421_20527 or gvh:HMPREF9231_0845 | -
L-Serine hydro-lyase (deaminating) | L-Serine <=> Dehydroalanine + H2O | cytosol | 4.3.1.17 | gvg:HMPREF0421_20456 | -

Genes: gvg:HMPREF0421_20379, gvg:HMPREF0421_20349, gvh:HMPREF9231_0552, mpl:Mpal_1220, gvg:HMPREF0421_20527, gvh:HMPREF9231_0845, gvh:HMPREF9231_1173, gvg:HMPREF0421_20456, pfla:Pflav_073950, gvg:HMPREF0421_21031, gvg:HMPREF0421_20913, gvg:HMPREF0421_20762, daa:AKL17_2636, gvh:HMPREF9231_1230, ank:AnaeK_3948, gvh:HMPREF9231_0819

Subsystem: Cysteine and methionine metabolism